A KEGG organism pathway
Organism: Burkholderia mallei BMQ (Prokaryotes > Bacteria > Betaproteobacteria > Burkholderia)
Genes are placed on KEGG's reference pathway by orthology. The organism may not use every step.

[Reaction sequence 1]
1. 3-Phospho-D-glycerate => 3-Phosphonooxypyruvate. 3-Phospho-D-glycerate + NAD+ <=> 3-Phosphonooxypyruvate + NADH + H+ (R01513, EC 1.1.1.95). Catalysed by D-3-phosphoglycerate dehydrogenase / 2-oxoglutarate reductase: DM76_1519.
2. 3-Phosphonooxypyruvate => O-Phospho-L-serine. O-Phospho-L-serine + 2-Oxoglutarate <=> 3-Phosphonooxypyruvate + L-Glutamate (R04173, EC 2.6.1.52). Catalysed by phosphoserine aminotransferase: serC (DM76_248), serC (DM76_1802).
3. O-Phospho-L-serine => L-Serine. O-Phospho-L-serine + H2O <=> L-Serine + Orthophosphate (R00582, EC 3.1.3.3). Catalysed by phosphoserine phosphatase: serB (DM76_3145).

[Reaction sequence 2 (genes listed for only part of it)]
1. Formaldehyde => Glycerone. Reaction R01440. No gene is listed for this step.
2. Glycerone => Glycerone phosphate. ATP + Glycerone <=> ADP + Glycerone phosphate (R01011, EC 2.7.1.29). Catalysed by triose/dihydroxyacetone kinase / FAD-AMP lyase (cyclizing): dak (DM76_2858).
3. Glycerone phosphate <=> D-Fructose 1,6-bisphosphate. D-Fructose 1,6-bisphosphate <=> Glycerone phosphate + D-Glyceraldehyde 3-phosphate (R01068, EC 4.1.2.13). Catalysed by fructose-bisphosphate aldolase, class II: fba (DM76_1670).
4. D-Fructose 1,6-bisphosphate => D-Fructose 6-phosphate. D-Fructose 1,6-bisphosphate + H2O <=> D-Fructose 6-phosphate + Orthophosphate (R00762, EC 3.1.3.11). Catalysed by fructose-1,6-bisphosphatase I: DM76_1773.

[Further reactions]
- Glycine => L-Serine. 5,10-Methylenetetrahydrofolate + Glycine + H2O <=> Tetrahydrofolate + L-Serine (R00945, EC 2.1.2.1). Catalysed by glycine hydroxymethyltransferase: glyA2 (DM76_4751), DM76_2365.
- 2-Phospho-D-glycerate <=> Phosphoenolpyruvate. 2-Phospho-D-glycerate <=> Phosphoenolpyruvate + H2O (R00658, EC 4.2.1.11). Catalysed by enolase 1/2/3: eno (DM76_306).
- Phosphoenolpyruvate => Oxaloacetate. Orthophosphate + Oxaloacetate <=> H2O + Phosphoenolpyruvate + CO2 (R00345, EC 4.1.1.31). Catalysed by phosphoenolpyruvate carboxylase: DM76_2149.
- Oxaloacetate => (S)-Malate. (S)-Malate + NAD+ <=> Oxaloacetate + NADH + H+ (R00342, EC 1.1.1.37). Catalysed by malate dehydrogenase: mdh (DM76_4024).
- Acetate <=> Acetyl phosphate. ATP + Acetate <=> ADP + Acetyl phosphate (R00315, EC 2.7.2.1). Catalysed by acetate kinase: ackA (DM76_4286).
- Acetyl phosphate <=> Acetyl-CoA. Acetyl-CoA + Orthophosphate <=> CoA + Acetyl phosphate (R00230, EC 2.3.1.8). Catalysed by phosphate acetyltransferase: DM76_4285.
- Acetate <=> Acetyl-CoA. ATP + Acetate + CoA <=> AMP + Diphosphate + Acetyl-CoA (R00235, EC 6.2.1.1). Catalysed by acetyl-CoA synthetase: DM76_2759, acs (DM76_4685).
- (2R)-3-Sulfolactate => 3-Sulfopyruvate. (2R)-3-Sulfolactate + NAD+ <=> 3-Sulfopyruvate + NADH + H+ (R07136, EC 1.1.1.37). Catalysed by malate dehydrogenase: mdh.
- D-Fructose 6-phosphate => D-Fructose 1,6-bisphosphate. ATP + D-Fructose 6-phosphate <=> ADP + D-Fructose 1,6-bisphosphate (R00756, EC 2.7.1.11). Catalysed by 6-phosphofructokinase 2: DM76_4287.
- L-Serine => 5,10-Methylenetetrahydromethanopterin. L-Serine + 5,6,7,8-Tetrahydromethanopterin <=> 5,10-Methylenetetrahydromethanopterin + Glycine + H2O (R09099, EC 2.1.2.1). Catalysed by glycine hydroxymethyltransferase: glyA2, DM76_2365.
- 2-Phospho-D-glycerate <=> 3-Phospho-D-glycerate (R01518, EC 5.4.2.11). Catalysed by 2,3-bisphosphoglycerate-dependent phosphoglycerate mutase: gpmA (DM76_801); 2,3-bisphosphoglycerate-dependent phosphoglycerate mutase: DM76_1411.
- Formate => CO2. Formate + NAD+ <=> H+ + CO2 + NADH (R00519, EC 1.17.1.9). Catalysed by formate dehydrogenase major subunit: DM76_3960, DM76_1789; formate dehydrogenase iron-sulfur subunit: fdxH (DM76_3957), DM76_1790; formate dehydrogenase subunit gamma: DM76_3956, DM76_1791.
- Pyruvate => Phosphoenolpyruvate. ATP + Pyruvate + H2O <=> AMP + Phosphoenolpyruvate + Orthophosphate (R00199, EC 2.7.9.2). Catalysed by pyruvate, water dikinase: ppsA (DM76_164).
- Formaldehyde => Formate. Formaldehyde + NAD+ + H2O <=> Formate + NADH + H+ (R00604, EC 1.2.1.46). Catalysed by glutathione-independent formaldehyde dehydrogenase: fdhA (DM76_4749).
- S-(Hydroxymethyl)glutathione => S-Formylglutathione. S-(Hydroxymethyl)glutathione + NAD+ <=> S-Formylglutathione + NADH + H+ (R06983, EC 1.1.1.284). Catalysed by S-(hydroxymethyl)glutathione dehydrogenase / alcohol dehydrogenase: DM76_1695.
- S-Formylglutathione => Formate. S-Formylglutathione + H2O <=> Formate + Glutathione (R00527, EC 3.1.2.12). Catalysed by S-formylglutathione hydrolase: fghA (DM76_1696).

This pathway is Methane metabolism - Burkholderia mallei BMQ.
KEGG pathway bmaq00680
Class: Metabolism > Energy metabolism

[Modules complete in this genome]
- Serine biosynthesis, glycerate-3P => serine (M00020)
